56957.0 (lanl/friendlyNets): Ubiquinone and other terpenoid-quinone biosynthesis
Organism: Thermus oshimai
17 reactions and 9 genes.
The model file names no subsystems; reactions are grouped by the subsystem or pathway that their identifiers have in BiGG, VMH, KEGG or MetaCyc, so a group may be only a fragment of its pathway.

- 2-Oxoglutarate + L-Tyrosine <-> L-Glutamate + p-hydroxyphenylpyruvate in the cytosol. L-Tyrosine:2-oxoglutarate aminotransferase (EC 2.6.1.1, 2.6.1.5, 2.6.1.57), encoded by AFV76003.1 or AFV75278.1 or AFV75789.1.
- O2 + p-hydroxyphenylpyruvate -> Homogentisate + CO2 in the cytosol. 4-Hydroxyphenylpyruvate:oxygen oxidoreductase (hydroxylating,decarboxylating) (EC 1.13.11.27), encoded by AFV77206.1.
- Futalosine + H2O <-> Dehypoxanthine futalosine + HYXN in the cytosol. futalosine ribohydrolase (EC 3.2.2.26), encoded by AFV75842.1.
- S-Adenosyl-L-methionine + Dehypoxanthine futalosine <-> Cyclic de-hypoxanthine futalosine + L-Methionine + H+ + 5'-Deoxyadenosine in the cytosol. dehypoxanthine futalosine:S-adenosyl-L-methionine oxidoreductase (cyclizing) (EC 1.21.98.1, 1.21.99.2), encoded by AFV75681.1.
- H2O + S-Adenosyl-L-methionine + 3-[(1-Carboxyethenyl)oxy]benzoic acid <-> 3-{3-[(2R,3S,4R,5R)-5-(6-amino-9H-purin-9-yl)-3,4-dihydroxytetrahydrofuran-2-yl]propanoyl}benzoate + L-Methionine + H+ + H2CO3 in the cytosol. S-adenosyl-L-methionine:3-[(1-carboxyvinyl)-oxy]benzoate adenosyltransferase (bicarbonate-hydrolysing, 6-amino-6-deoxyfutalosine-forming) (EC 2.5.1.120), encoded by AFV75643.1.
- Dehypoxanthine futalosine -> 2 H+ + Cyclic de-hypoxanthine futalosine in the cytosol. R08588 (EC 1.21.-.-), no gene assigned.
- Chorismate <-> 3-[(1-Carboxyethenyl)oxy]benzoic acid + H2O in the cytosol. chorismate hydro-lyase (3-[(1-carboxyvinyl)oxy]benzoate-forming) (EC 4.2.1.151), encoded by AFV75642.1.
- Chorismate -> Pyruvate + 4-Hydroxybenzoate in the cytosol. chorismate pyruvate-lyase (4-hydroxybenzoate-forming) (EC 4.1.3.40), no gene assigned.
- 4-Hydroxybenzoate + Farnesylfarnesylgeraniol -> 3-Octaprenyl-4-hydroxybenzoate + PPi + H+ in the cytosol. all-trans-octaprenyl-diphosphate:4-hydroxybenzoate 3-octaprenyltransferase (EC 2.5.1.-, 2.5.1.39), no gene assigned.
- Chorismate -> Isochorismate in the cytosol. Chorismate hydroxymutase (EC 5.4.4.2, 5.4.99.6), no gene assigned.
- Isochorismate + 2-Oxoglutarate + H+ -> CO2 + 2-Succinyl-5-enolpyruvyl-6-hydroxy-3-cyclohexene-1-carboxylate in the cytosol. 2-succinyl-5-enolpyruvyl-6-hydroxy-3-cyclohexene-1-carboxylate synthase (EC 2.2.1.9), no gene assigned.
- 2-Succinyl-5-enolpyruvyl-6-hydroxy-3-cyclohexene-1-carboxylate -> SHCHC + Pyruvate in the cytosol. 2-succinyl-6-hydroxy-2,4-cyclohexadiene-1-carboxylate synthase (EC 4.2.99.20), no gene assigned.
- SHCHC -> H2O + Succinylbenzoate in the cytosol. (1R,6R)-6-hydroxy-2-succinylcyclohexa-2,4-diene-1-carboxylate hydrolyase (2-succinylbenzoate-forming) (EC 4.2.1.113), no gene assigned.
- Succinylbenzoate + ATP + CoA -> PPi + AMP + H+ + Succinylbenzoyl-CoA in the cytosol. O-Succinylbenzoate:CoA ligase (AMP-forming) (EC 6.2.1.26), no gene assigned.
- 2-Octaprenyl-6-methoxyphenol + NADPH + O2 -> H2O + NADP + H+ + 2-Octaprenyl-6-methoxy-1,4-benzoquinone in the cytosol. rxn03396 (EC 1.14.13.-), no gene assigned.
- 2-Octaprenyl-6-methoxy-1,4-benzoquinone + S-Adenosyl-L-methionine -> 2-Octaprenyl-3-methyl-6-methoxy-1,4-benzoquinone + S-Adenosyl-homocysteine + H+ in the cytosol. rxn03397_c0 (EC 2.1.1.201), encoded by AFV76988.1.
- NADPH + O2 + H+ + 2-Octaprenyl-3-methyl-6-methoxy-1,4-benzoquinone -> 2-Octaprenyl-3-methyl-5-hydroxy-6-methoxy-1,4-benzoquinone + H2O + NADP in the cytosol. 2-Octaprenyl-3-methyl-6-methoxy-1,4-benzoquinone ,NADPH2:oxygen oxidoreductase (EC 1.14.13.-), no gene assigned.